Alanine and aspartate metabolism in Staphylococcus aureus RF122
Subsystem of AGORA2 Staphylococcus aureus RF122, a genome-scale metabolic model of Staphylococcus aureus RF122, version 2.01. It holds 8 reactions and 8 genes.

reaction | equation | compartment | EC | gene rule | PMID
L-alanine dehydrogenase | L-alanine + H2O + NAD+ -> H+ + NADH + Ammonium + Pyruvate | cytosol | 1.4.1.1 | 273036.3.969.peg or 273036.3.1551.peg | -
Alanine Racemase | L-alanine <-> D-alanine | cytosol | 5.1.1.1 | 273036.3.1895.peg | -
D-alanine--D-alanine ligase (EC 6.3.2.4) | 2 D-alanine + ATP -> ADP + D-Alanyl-D-alanine + H+ + phosphate | cytosol | 6.3.2.4 | - | -
Argininosuccinate Lyase | N(omega)-(L-Arginino)succinate <-> L-arginine + Fumarate | cytosol | 4.3.2.1 | 273036.3.1786_25.peg or 273036.3.927_26.peg | -
Argininosuccinate Synthase | L-aspartate + ATP + L-citrulline -> AMP + N(omega)-(L-Arginino)succinate + H+ + Diphosphate | cytosol | 6.3.4.5 | 273036.3.928_23.peg | -
Asparagine Synthase (Glutamine-Hydrolysing) | L-aspartate + ATP + L-glutamine + H2O -> AMP + L-asparagine + L-glutamate + H+ + Diphosphate | cytosol | 6.3.5.4 | - | -
L-Asparagine Amidohydrolase / Cyanoamino Acid Metabolism / Nitrogen Metabolism Ec:3.5.1.1 Ec:3.5.1.38 | L-asparagine + H2O -> L-aspartate + Ammonium | cytosol | 3.5.1.38 | 273036.3.1111_15.peg | -
Aspartate Transaminase | 2-Oxoglutarate + L-aspartate <-> L-glutamate + Oxaloacetate | cytosol | 2.6.1.1 | 273036.3.1814.peg | -